AGORA2 Enterococcus faecalis HEF39: Pentose and glucuronate interconversions
Organism: Enterococcus faecalis HEF39
7 reactions and 9 genes.

1. L-arabinitol:NADP oxidoreductase, EC 1.1.1.21
   L-arabinitol + NADP+ <-> L-arabinose + H+ + NADPH  (cytosol)
   Genes: SC5_RS09065 or SC5_RS06510

2. D-mannonate hydrolyase, EC 4.2.1.8
   D-Mannonate -> 2-Dehydro-3-deoxy-D-gluconate + H2O  (cytosol)
   Genes: SC5_RS17095

3. 2-dehydro-3-deoxygluconokinase, EC 2.7.1.178, 2.7.1.45
   2-Dehydro-3-deoxy-D-gluconate + ATP -> 2-Dehydro-3-deoxy-D-gluconate 6-phosphate + ADP + H+  (cytosol)
   Genes: SC5_RS05525

4. L-ribulose-5-phosphate 3-epimerase, EC 5.1.3.22, 5.-.-.-
   L-Ribulose 5-phosphate <-> L-Xylulose 5-phosphate  (cytosol)
   Genes: 1157368.3.1399_38.peg or 1157368.3.2650_38.peg

5. L-ribulose-phosphate 4-epimerase, EC 5.1.3.4
   L-Ribulose 5-phosphate <-> D-xylulose 5-phosphate(2-)  (cytosol)
   Genes: SC5_RS09035

6. Rhamnulokinase, EC 2.7.1.5
   ATP + L-xylulose <-> ADP + H+ + L-Xylulose 1-phosphate  (cytosol)
   Genes: SC5_RS05565

7. xylose isomerase, EC 5.3.1.5
   aldehydo-D-xylose <-> D-xylulose  (cytosol)
   Genes: SC5_RS06155

Genes: SC5_RS09065, SC5_RS06510, SC5_RS05525, SC5_RS17095, 1157368.3.1399_38.peg, 1157368.3.2650_38.peg, SC5_RS09035, SC5_RS05565, SC5_RS06155